Peroxisome - Streptococcus sp. A12
KEGG pathway stra04146
Organism: Streptococcus sp. A12 (Prokaryotes > Bacteria > Bacilli > Streptococcus)
Projected from a reference pathway through KEGG orthologs, so not all of it need apply to this organism.
Class: Cellular Processes > Transport and catabolism

[Genes]
- ATM98_05895: mevalonate kinase [K00869; EC 2.7.1.36]
- ATM98_00965: superoxide dismutase [K04564; EC 1.15.1.1]
